A KEGG organism pathway
Organism: Anabaena sp. YBS01 (Prokaryotes > Bacteria > Cyanobacteriota > Anabaena)
Projected from a reference pathway through KEGG orthologs, so not all of it need apply to this organism.
Only part of this genome's gene assignments is listed here.

Reaction sequence 1 (genes listed for only part of it)
1. D-Fructose 6-phosphate => D-Glucosamine 6-phosphate. L-Glutamine + D-Fructose 6-phosphate <=> L-Glutamate + D-Glucosamine 6-phosphate (R00768, EC 2.6.1.16). Catalysed by glutamine---fructose-6-phosphate transaminase (isomerizing): glmS (EH233_11695).
2. D-Glucosamine 6-phosphate <=> alpha-D-Glucosamine 1-phosphate. Reaction R02060.
3. alpha-D-Glucosamine 1-phosphate => N-Acetyl-alpha-D-glucosamine 1-phosphate. Acetyl-CoA + alpha-D-Glucosamine 1-phosphate <=> CoA + N-Acetyl-alpha-D-glucosamine 1-phosphate (R05332, EC 2.3.1.157). Catalysed by bifunctional UDP-N-acetylglucosamine pyrophosphorylase / glucosamine-1-phosphate N-acetyltransferase: glmU (EH233_24025).
4. N-Acetyl-alpha-D-glucosamine 1-phosphate => UDP-N-acetyl-alpha-D-glucosamine. UTP + N-Acetyl-alpha-D-glucosamine 1-phosphate <=> Diphosphate + UDP-N-acetyl-alpha-D-glucosamine (R00416, EC 2.7.7.23). Catalysed by bifunctional UDP-N-acetylglucosamine pyrophosphorylase / glucosamine-1-phosphate N-acetyltransferase: glmU.
5. UDP-N-acetyl-alpha-D-glucosamine => UDP-N-acetyl-3-(1-carboxyvinyl)-D-glucosamine. Phosphoenolpyruvate + UDP-N-acetyl-alpha-D-glucosamine <=> UDP-N-acetyl-3-(1-carboxyvinyl)-D-glucosamine + Orthophosphate (R00660, EC 2.5.1.7). Catalysed by UDP-N-acetylglucosamine 1-carboxyvinyltransferase: murA (EH233_28705).
6. UDP-N-acetyl-3-(1-carboxyvinyl)-D-glucosamine => UDP-N-acetylmuramate. Reaction R03191 or R03192.

Reaction sequence 2 (genes listed for only part of it)
1. alpha-D-Glucose => alpha-D-Glucose 6-phosphate. ATP + alpha-D-Glucose <=> ADP + alpha-D-Glucose 6-phosphate (R01786, EC 2.7.1.2). Catalysed by glucokinase: EH233_02705.
2. alpha-D-Glucose 6-phosphate <=> D-Glucose 1-phosphate. Reaction R00959.
3. D-Glucose 1-phosphate <=> UDP-glucose. UTP + D-Glucose 1-phosphate <=> Diphosphate + UDP-glucose (R00289, EC 2.7.7.9). Catalysed by UTP--glucose-1-phosphate uridylyltransferase: EH233_00715.

Further reactions
- D-Mannose 1-phosphate <=> GDP-mannose. GTP + D-Mannose 1-phosphate <=> Diphosphate + GDP-mannose (R00885, EC 2.7.7.13). Catalysed by mannose-1-phosphate guanylyltransferase: EH233_11360.
- UDP-glucose <=> UDP-alpha-D-galactose (R00291, EC 5.1.3.2). Catalysed by UDP-glucose 4-epimerase: galE (EH233_09595), galE (EH233_19910).
- N-Acetyl-D-glucosamine 6-phosphate => D-Glucosamine 6-phosphate. N-Acetyl-D-glucosamine 6-phosphate + H2O <=> D-Glucosamine 6-phosphate + Acetate (R02059, EC 3.5.1.25). Catalysed by N-acetylglucosamine-6-phosphate deacetylase: nagA (EH233_10380).
- Chitobiose => N-Acetyl-D-glucosamine. Chitobiose + H2O <=> 2 N-Acetyl-D-glucosamine (R00022, EC 3.2.1.52). Catalysed by beta-N-acetylhexosaminidase: nagZ (EH233_01110).
- N-Acetylmuramic acid 6-phosphate <=> N-Acetyl-D-glucosamine 6-phosphate. (R)-Lactate + N-Acetyl-D-glucosamine 6-phosphate <=> N-Acetylmuramic acid 6-phosphate + H2O (R08555, EC 4.2.1.126). Catalysed by N-acetylmuramic acid 6-phosphate etherase: murQ (EH233_21440).
- alpha-D-Glucose 6-phosphate <=> beta-D-Fructose 6-phosphate (R02740, EC 5.3.1.9). Catalysed by glucose-6-phosphate isomerase: EH233_28655.
- alpha-D-Glucose 6-phosphate <=> D-Fructose 6-phosphate (R13199, EC 5.3.1.9). Catalysed by glucose-6-phosphate isomerase: EH233_28655.
- D-Glucose 1-phosphate <=> ADP-glucose. ATP + D-Glucose 1-phosphate <=> Diphosphate + ADP-glucose (R00948, EC 2.7.7.27). Catalysed by glucose-1-phosphate adenylyltransferase: EH233_18005.
- D-Glucose 1-phosphate <=> CDP-glucose. CTP + D-Glucose 1-phosphate <=> Diphosphate + CDP-glucose (R00956, EC 2.7.7.33). Catalysed by glucose-1-phosphate cytidylyltransferase: rfbF (EH233_20955).

Name of this pathway: Amino sugar and nucleotide sugar metabolism - Anabaena sp. YBS01
KEGG pathway ann00520
Class: Metabolism > Glycan biosynthesis and metabolism

Modules complete in this genome
- UDP-GlcNAc biosynthesis, prokaryotes, Fru-6P => UDP-GlcNAc (M00909)
- UDP-MurNAc biosynthesis, Fru-6P => UDP-MurNAc (M00995)
- GDP-Man biosynthesis, Fru-6P => GDP-Man (M01000)
